Miscellaneous in Acinetobacter junii NIPH 182
Subsystem of AGORA2 Acinetobacter junii NIPH 182, a genome-scale metabolic model of Acinetobacter junii NIPH 182, version 2.01. It holds 14 reactions and 24 genes.

- ADP + beta-L-Aldose 1-phosphate <=> ADP-aldose + phosphate in the cytosol. ADP:alpha-D-aldose-1-phosphate adenylyltransferase, encoded by WP_004953126.1.
- Amide + H2O <=> R total + Ammonium in the cytosol. Amide hydrolase, encoded by F949_RS10245.
- 2,3-bisphosphonato-D-glycerate(5-) + ATP + H+ <=> ADP + Cyclic 2,3-bisphospho-D-glycerate + phosphate in the cytosol. cyclic 2,3-diphosphoglycerate synthase, encoded by WP_004915605.1 or F949_RS09995.
- L-arginine + Glyceraldehyde 3-phosphate <=> H+ + L-N2-(2-Carboxyethyl)arginine + phosphate in the cytosol. D-Glyceraldehyde 3-phosphate phosphatase, encoded by murA [WP_004952303.1] or F949_RS04525.
- CO2 + H2O <=> H+ + Bicarbonate in the cytosol. Carboxylic Acid Dissociation (EC 4.2.1.1), encoded by F949_RS12885 or H2677_RS11115 [WP_004912657.1]. MetaNetX MNXR2856.
- Peptidylproline-(Omega=0) <=> Peptidylproline-(Omega=180) in the cytosol. Peptidylproline Cis-Trans-Isomerase (EC 5.2.1.8), encoded by H2677_RS11280 [WP_004912770.1] or WP_035338810.1 or H2677_RS15505 [WP_004907359.1]. Rhea 16240; KEGG R04273.
- Protein-L-Cysteine + Dna-Containing-6-O-Methylguanine <=> Protein-S-Methyl-L-Cysteine + Dna-Containing-Guanine in the cytosol. Methylated-DNA-[Protein]-Cysteine S-Methyltransferase (EC 2.1.1.63), encoded by F949_RS02060. Rhea 24003; KEGG R04314.
- N-Substituted-Aminoacyl-tRNA + H2O => N-Substituted-Amino-Acid + tRNA in the cytosol. Aminoacyl-tRNA Aminoacylhydrolase (EC 3.1.1.29), encoded by F949_RS09125. Rhea 54451; KEGG R04238.
- 2-Hydroxymethylnaphthalene + NAD+ <=> 2-Naphthaldehyde + H+ + NADH in the cytosol. alcohol:NAD+ oxidoreductase, encoded by F949_RS02015 or mdh [WP_004911209.1] or H2677_RS08690 [WP_004954669.1] or F949_RS02360 or H2677_RS11875 [WP_004908412.1] or F949_RS10225 or F949_RS09365.
- 1-Hydroxymethylnaphthalene + NAD+ <=> 1-Naphthaldehyde + H+ + NADH in the cytosol. alcohol:NAD+ oxidoreductase, encoded by mdh [WP_004911209.1] or F949_RS02015 or F949_RS02360 or H2677_RS08690 [WP_004954669.1] or F949_RS10225 or H2677_RS11875 [WP_004908412.1] or F949_RS09365.
- Primary alcohol + NAD+ <=> Aldehyde + H+ + NADH in the cytosol. primary_alcohol:NAD+ oxidoreductase, encoded by mdh [WP_004911209.1] or F949_RS02015 or F949_RS10225 or H2677_RS11875 [WP_004908412.1] or H2677_RS08690 [WP_004954669.1] or F949_RS02360 or F949_RS09365.
- [Acetyl-CoA carboxylase] phosphate + H2O <=> [Acetyl-CoA carboxylase] + H+ + phosphate in the cytosol. [Acetyl-CoA carboxylase] phosphate phosphohydrolase, encoded by WP_035338476.1 or WP_004956863.1.
- Hydrogen peroxide + methanol => formaldehyde + 2 H2O in the cytosol. Peroxidase (Multiple Substrates) (EC 1.11.1.21, 1.11.1.6, 1.11.1.7), encoded by (F949_RS10500 or F949_RS15370) or F949_RS15370. Rhea 30694; KEGG R00602; MetaNetX MNXR103159.
- Secondary alcohol + NAD+ <=> H+ + Ketone + NADH in the cytosol. Secondary_alcohol:NAD+ oxidoreductase, encoded by F949_RS02015 or mdh [WP_004911209.1] or F949_RS10225 or H2677_RS11875 [WP_004908412.1] or F949_RS02360 or H2677_RS08690 [WP_004954669.1] or F949_RS09365.